One subsystem of KBase model GCF_000013085.1, a genome-scale metabolic model of Rhodospirillum rubrum ATCC 11170: 21 reactions and 26 genes.
The model file names no subsystems; reactions are grouped by the subsystem or pathway that their identifiers have in BiGG, VMH, KEGG or MetaCyc, so a group may be only a fragment of its pathway.

1. ATP:pyruvate 2-O-phosphotransferase, EC 2.7.1.40
   ATP + Pyruvate ⇌ ADP + Phosphoenolpyruvate + H+  (cytosol)
   Genes: Rru_A2465

2. 2-phospho-D-glycerate hydro-lyase (phosphoenolpyruvate-forming), EC 4.2.1.11
   2-Phospho-D-glycerate ⇌ H2O + Phosphoenolpyruvate  (cytosol)
   Genes: Rru_A1885

3. GTP:oxaloacetate carboxy-lyase (adding GTP;phosphoenolpyruvate-forming), EC 4.1.1.32
   Oxaloacetate + GTP → CO2 + GDP + Phosphoenolpyruvate  (cytosol)
   Genes: Rru_A3419

4. glycogen synthase (ADPGlc), EC 2.4.1.21
   ADPglucose + glycogen(n-1) ⇌ ADP + Glycogen  (cytosol)
   Genes: Rru_A2245

5. ATP:beta-D-glucose 6-phosphotransferase, EC 2.7.1.1, 2.7.1.2
   ATP + beta-D-Glucose ⇌ ADP + H+ + beta-D-Glucose 6-phosphate  (cytosol)
   Genes: Rru_A2486

6. beta-D-Glucose 6-phosphate ketol-isomerase, EC 5.3.1.9
   beta-D-Glucose 6-phosphate ⇌ D-fructose-6-phosphate  (cytosol)
   Genes: Rru_A2947

7. alpha-D-Glucose 6-phosphate ketol-isomerase, EC 5.1.3.15, 5.3.1.9
   D-glucose-6-phosphate ⇌ beta-D-Glucose 6-phosphate  (cytosol)
   Genes: Rru_A2947

8. 2-Phospho-D-glycerate 2,3-phosphomutase, EC 5.4.2.1, 5.4.2.11, 5.4.2.12
   2-Phospho-D-glycerate ⇌ 3-Phosphoglycerate  (cytosol)
   Genes: Rru_A2210 or Rru_A1234

9. ATP:3-phospho-D-glycerate 1-phosphotransferase, EC 2.7.2.3
   ATP + 3-Phosphoglycerate ⇌ ADP + 1,3-Bisphospho-D-glycerate  (cytosol)
   Genes: Rru_A0221

10. D-Glyceraldehyde-3-phosphate:NAD+ oxidoreductase(phosphorylating), EC 1.2.1.12, 1.2.1.59
   NAD + Phosphate + Glyceraldehyde3-phosphate ⇌ NADH + H+ + 1,3-Bisphospho-D-glycerate  (cytosol)
   Genes: Rru_A0222

11. 3-Phospho-D-glyceroyl phosphate phosphohydrolase, EC 3.6.1.7
   H2O + 1,3-Bisphospho-D-glycerate → Phosphate + H+ + 3-Phosphoglycerate  (cytosol)
   Genes: Rru_A2654

12. D-Glyceraldehyde-3-phosphate:NADP+ oxidoreductase(phosphorylating), EC 1.2.1.13, 1.2.1.59
   NADPH + H+ + 1,3-Bisphospho-D-glycerate → NADP + Phosphate + Glyceraldehyde3-phosphate  (cytosol)
   Genes: Rru_A0222

13. D-glyceraldehyde-3-phosphate aldose-ketose-isomerase, EC 5.3.1.1
   Glyceraldehyde3-phosphate ⇌ Glycerone-phosphate  (cytosol)
   Genes: Rru_A1889 and Rru_A1358

14. Ethanol:NAD+ oxidoreductase, EC 1.1.1.1, 1.1.1.71
   NAD + Ethanol ⇌ NADH + H+ + Acetaldehyde  (cytosol)
   Genes: Rru_A0930 and Rru_A1503

15. rxn00544, EC 4.1.1.1
   TPP + Acetaldehyde ⇌ 2-Hydroxyethyl-ThPP  (cytosol)
   Genes: Rru_A2719

16. 2-(alpha-Hydroxyethyl)thiamine diphosphate:lipoamide, EC 1.2.4.1
   Lipoamide + 2-Hydroxyethyl-ThPP ⇌ TPP + S-Acetyldihydrolipoamide  (cytosol)
   Genes: Rru_A1880 and Rru_A1881

17. pyruvate:thiamin diphosphate acetaldehydetransferase (decarboxylating), EC 1.2.4.1, 2.2.1.6, 4.1.1.1
   Pyruvate + TPP + H+ → CO2 + 2-Hydroxyethyl-ThPP  (cytosol)
   Genes: Rru_A2719 or (Rru_A0468 and Rru_A0467) or (Rru_A1880 and Rru_A1881)

18. acetyl-CoA:enzyme N6-(dihydrolipoyl)lysine S-acetyltransferase, EC 2.3.1.12
   Acetyl-CoA + Dihydrolipoamide ⇌ CoA + S-Acetyldihydrolipoamide  (cytosol)
   Genes: Rru_A1879

19. Acetaldehyde:NAD+ oxidoreductase, EC 1.2.1.3, 1.2.1.5
   H2O + NAD + Acetaldehyde → NADH + Acetate + 2 H+  (cytosol)
   Genes: Rru_A0298 and Rru_A0931

20. Acetate:CoA ligase (AMP-forming), EC 6.2.1.1
   ATP + CoA + Acetate ⇌ PPi + AMP + Acetyl-CoA + H+  (cytosol)
   Genes: Rru_A1046 and Rru_A3575

21. alpha-D-Glucose 1-phosphate 1,6-phosphomutase, EC 5.4.2.2, 5.4.2.5
   Glucose-1-phosphate ⇌ D-glucose-6-phosphate  (cytosol)
   Genes: Rru_A2115

Genes: Rru_A1880, Rru_A1881, Rru_A2719, Rru_A2465, Rru_A0222, Rru_A0298, Rru_A0931, Rru_A3419, Rru_A2947, Rru_A1889, Rru_A1358, Rru_A2245, Rru_A1879, Rru_A2486, Rru_A0221, Rru_A2210, Rru_A1234, Rru_A2654, Rru_A0930, Rru_A1503, Rru_A0468, Rru_A0467, Rru_A1885, Rru_A1046, Rru_A3575, Rru_A2115

Subsystem: Glycolysis / Gluconeogenesis